Pathway: Degradation of aromatic compounds - Xanthomonas indica
KEGG pathway xin01220
Organism: Xanthomonas indica (Prokaryotes > Bacteria > other Gammaproteobacteria > Xanthomonas)
Derived from the reference map by orthology, which does not show that the pathway is active here.
Only part of this genome's gene assignments is listed here.
Class: Pathway map

[Catechol ortho-cleavage, catechol => 3-oxoadipate (module M00568, complete in this genome)]
1) Catechol => cis,cis-Muconate. Catechol + Oxygen <=> cis,cis-Muconate (R00817, EC 1.13.11.1). Catalysed by catechol 1,2-dioxygenase: catA (Q7W82_05540).
2) cis,cis-Muconate => (S)-5-Oxo-2,5-dihydrofuran-2-acetate. Reaction R06989.
3) (S)-5-Oxo-2,5-dihydrofuran-2-acetate <=> 2-Oxo-2,3-dihydrofuran-5-acetate (R06990, EC 5.3.3.4). Catalysed by muconolactone D-isomerase: catC (Q7W82_05535).
4) 2-Oxo-2,3-dihydrofuran-5-acetate => 3-Oxoadipate. 2-Oxo-2,3-dihydrofuran-5-acetate + H2O <=> 3-Oxoadipate (R02991, EC 3.1.1.24). Catalysed by 3-oxoadipate enol-lactonase: pcaD (Q7W82_01610).

[Further reactions]
  2-Hydroxy-2,4-pentadienoate => 4-Hydroxy-2-oxopentanoate. 2-Hydroxy-2,4-pentadienoate + H2O <=> 4-Hydroxy-2-oxopentanoate (R02601, EC 4.2.1.80). Catalysed by 2-keto-4-pentenoate hydratase: Q7W82_02710.
  4-Methylcatechol => 3-Methyl-cis,cis-hexadienedioate. 4-Methylcatechol + Oxygen <=> 3-Methyl-cis,cis-hexadienedioate (R05299, EC 1.13.11.1). Catalysed by catechol 1,2-dioxygenase: catA.
  3,4-Dihydroxybenzoate => 3-Carboxy-cis,cis-muconate. 3,4-Dihydroxybenzoate + Oxygen <=> 3-Carboxy-cis,cis-muconate (R01631, EC 1.13.11.3). Catalysed by protocatechuate 3,4-dioxygenase, alpha subunit: pcaG (Q7W82_01620); protocatechuate 3,4-dioxygenase, beta subunit: pcaH (Q7W82_01625).
  4-Hydroxybenzoate => 3,4-Dihydroxybenzoate. 4-Hydroxybenzoate + Oxygen + NADPH + H+ <=> 3,4-Dihydroxybenzoate + NADP+ + H2O (R01298, EC 1.14.13.2). Catalysed by p-hydroxybenzoate 3-monooxygenase: pobA (Q7W82_01670).
  Salicylate => Catechol. Salicylate + Oxygen + NADH + H+ <=> Catechol + CO2 + NAD+ + H2O (R00818, EC 1.14.13.1). Catalysed by salicylate hydroxylase: salA (Q7W82_05555).
  1-Hydroxy-2-naphthoate => Naphthalene-1,2-diol. 1-Hydroxy-2-naphthoate + NADH + H+ + Oxygen <=> Naphthalene-1,2-diol + CO2 + NAD+ + H2O (R05632, EC 1.14.13.1). Catalysed by salicylate hydroxylase: salA.
  3-Methylsalicylate => 2,3-Dihydroxytoluene. 3-Methylsalicylate + Oxygen + NADH + H+ <=> 2,3-Dihydroxytoluene + NAD+ + CO2 + H2O (R06915, EC 1.14.13.1). Catalysed by salicylate hydroxylase: salA.
  1-Hydroxymethylnaphthalene => 1-Naphthaldehyde. 1-Hydroxymethylnaphthalene + NAD+ <=> 1-Naphthaldehyde + NADH + H+ (R06917, EC 1.1.1.1). Catalysed by S-(hydroxymethyl)glutathione dehydrogenase / alcohol dehydrogenase: Q7W82_19235; alcohol dehydrogenase, propanol-preferring: adhP (Q7W82_02945).
  (2-Naphthyl)methanol => 2-Naphthaldehyde. (2-Naphthyl)methanol + NAD+ <=> 2-Naphthaldehyde + NADH + H+ (R06927, EC 1.1.1.1). Catalysed by S-(hydroxymethyl)glutathione dehydrogenase / alcohol dehydrogenase: Q7W82_19235; alcohol dehydrogenase, propanol-preferring: adhP.

[Modules complete in this genome]
  Catechol ortho-cleavage, catechol => 3-oxoadipate (M00568)
